Glycerophospholipid metabolism in an organism or community that the file does not name
Subsystem of carveme_model (zimmmermann-kogadeeva-group/GEMsembler), a genome-scale metabolic model of an organism or community that the file does not name. It holds 53 reactions and 6 genes.
The model file names no subsystems; reactions are grouped by the subsystem or pathway that their identifiers have in BiGG, VMH, KEGG or MetaCyc, so a group may be only a fragment of its pathway.

- 2-Acyl-sn-glycero-3-phosphoethanolamine (n-C12:0) + ATP + Dodecanoate (n-C12:0) → AMP + Phosphatidylethanolamine (didodecanoyl, n-C12:0) + Diphosphate in the cytosol. 2-acyl-glycerophospho-ethanolamine acyltransferase (n-C12:0), no gene assigned. MetaNetX MNXR94757.
- 2-Acyl-sn-glycero-3-phosphoethanolamine (n-C14:1) + ATP + Tetradecenoate (n-C14:1) → AMP + Phosphatidylethanolamine (ditetradec-7-enoyl, n-C14:1) + Diphosphate in the cytosol. 2-acyl-glycerophospho-ethanolamine acyltransferase (n-C14:1), no gene assigned. MetaNetX MNXR94759.
- 2-Acyl-sn-glycero-3-phosphoethanolamine (n-C16:0) + ATP + Hexadecanoate (n-C16:0) → AMP + Phosphatidylethanolamine (dihexadecanoyl, n-C16:0) + Diphosphate in the cytosol. 2-acyl-glycerophospho-ethanolamine acyltransferase (n-C16:0) (EC 2.3.1.40), no gene assigned. MetaNetX MNXR94760.
- 2-Acyl-sn-glycero-3-phosphoethanolamine (n-C16:1) + ATP + Hexadecenoate (n-C16:1) → AMP + Phosphatidylethanolamine (dihexadec-9enoyl, n-C16:1) + Diphosphate in the cytosol. 2-acyl-glycerophospho-ethanolamine acyltransferase (n-C16:1), no gene assigned. MetaNetX MNXR94761.
- 2-Acyl-sn-glycero-3-phosphoethanolamine (n-C18:0) + ATP + Octadecanoate (n-C18:0) → AMP + Phosphatidylethanolamine (dioctadecanoyl, n-C18:0) + Diphosphate in the cytosol. 2-acyl-glycerophospho-ethanolamine acyltransferase (n-C18:0) (EC 2.3.1.40), no gene assigned. MetaNetX MNXR94762.
- 2-Acyl-sn-glycero-3-phosphoethanolamine (n-C18:1) + ATP + Octadecenoate (n-C18:1) → AMP + Phosphatidylethanolamine (dioctadec-11-enoyl, n-C18:1) + Diphosphate in the cytosol. 2-acyl-glycerophospho-ethanolamine acyltransferase (n-C18:1), no gene assigned. MetaNetX MNXR94763.
- 2-Acyl-sn-glycero-3-phosphoglycerol (n-C12:0) + ATP + Dodecanoate (n-C12:0) → AMP + Phosphatidylglycerol (didodecanoyl, n-C12:0) + Diphosphate in the cytosol. 2-acyl-glycerophospho-glycerol acyltransferase (n-C12:0), no gene assigned. MetaNetX MNXR94771.
- 2-Acyl-sn-glycero-3-phosphoglycerol (n-C14:0) + ATP + Tetradecanoate (n-C14:0) → AMP + Phosphatidylglycerol (ditetradecanoyl, n-C14:0) + Diphosphate in the cytosol. 2-acyl-glycerophospho-glycerol acyltransferase (n-C14:0), no gene assigned. MetaNetX MNXR94772.
- 2-Acyl-sn-glycero-3-phosphoglycerol (n-C14:1) + ATP + Tetradecenoate (n-C14:1) → AMP + Phosphatidylglycerol (ditetradec-7-enoyl, n-C14:1) + Diphosphate in the cytosol. 2-acyl-glycerophospho-glycerol acyltransferase (n-C14:1), no gene assigned. MetaNetX MNXR94773.
- 2-Acyl-sn-glycero-3-phosphoglycerol (n-C16:0) + ATP + Hexadecanoate (n-C16:0) → AMP + Phosphatidylglycerol (dihexadecanoyl, n-C16:0) + Diphosphate in the cytosol. 2-acyl-glycerophospho-glycerol acyltransferase (n-C16:0), no gene assigned. MetaNetX MNXR94774.
- 2-Acyl-sn-glycero-3-phosphoglycerol (n-C16:1) + ATP + Hexadecenoate (n-C16:1) → AMP + Phosphatidylglycerol (dihexadec-9-enoyl, n-C16:1) + Diphosphate in the cytosol. 2-acyl-glycerophospho-glycerol acyltransferase (n-C16:1), no gene assigned. MetaNetX MNXR94775.
- 2-Acyl-sn-glycero-3-phosphoglycerol (n-C18:0) + ATP + Octadecanoate (n-C18:0) → AMP + Phosphatidylglycerol (dioctadecanoyl, n-C18:0) + Diphosphate in the cytosol. 2-acyl-glycerophospho-glycerol acyltransferase (n-C18:0), no gene assigned. MetaNetX MNXR94776.
- 2-Acyl-sn-glycero-3-phosphoglycerol (n-C18:1) + ATP + Octadecenoate (n-C18:1) → AMP + Phosphatidylglycerol (dioctadec-11-enoyl, n-C18:1) + Diphosphate in the cytosol. 2-acyl-glycerophospho-glycerol acyltransferase (n-C18:1), no gene assigned. MetaNetX MNXR94777.
- Acetol cytosol + H+ + NADH → (R)-Propane-1,2-diol + NAD+ in the cytosol. Aldose reductase (acetol), no gene assigned. MetaNetX MNXR95790.
- 1,2-Diacyl-sn-glycerol (dihexadecanoyl, n-C16:0) + ATP → ADP + H+ + 1,2-dihexadecanoyl-sn-glycerol 3-phosphate in the cytosol. Diacylglycerol kinase (n-C16:0) (EC 2.7.1.107), encoded by WP_011101673.1. MetaNetX MNXR97094.
- CTP + H+ + 1,2-dihexadecanoyl-sn-glycerol 3-phosphate → CDP-1,2-dihexadecanoylglycerol + Diphosphate in the cytosol. CDP-diacylglycerol synthetase (n-C16:0) (EC 2.7.7.41), encoded by WP_164920201.1. MetaNetX MNXR97157.
- CDP-1,2-dihexadecanoylglycerol + Myo-Inositol → CMP + H+ + Phosphatidyl 1D myo inositol in the cytosol. CDPPT160, no gene assigned. MetaNetX MNXR96560.
- Sn-Glycero-3-phosphocholine + H2O → Choline + Glycerol 3-phosphate + H+ in the cytosol. Glycerophosphodiester phosphodiesterase (Glycerophosphocholine) (EC 3.1.4.2, 3.1.4.46), encoded by WP_003640330.1 or WP_003642695.1. Rhea 16061, 16062; KEGG R01030; MetaNetX MNXR100410.
- Dodecanoyl-ACP (n-C12:0ACP) + Glycerol 3-phosphate → 1-dodecanoyl-sn-glycerol 3-phosphate + Acyl carrier protein in the cytosol. Glycerol-3-phosphate acyltransferase (C12:0) (EC 2.3.1.15), no gene assigned. MetaNetX MNXR99854.
- 1-dodecanoyl-sn-glycerol 3-phosphate + Dodecanoyl-ACP (n-C12:0ACP) → Acyl carrier protein + 1,2-didodecanoyl-sn-glycerol 3-phosphate in the cytosol. 1-tetradecanoyl-sn-glycerol 3-phosphate O-acyltransferase (n-C12:0) (EC 2.3.1.51), no gene assigned. MetaNetX MNXR95558.
- CTP + H+ + 1,2-didodecanoyl-sn-glycerol 3-phosphate → CDP-1,2-didodecanoylglycerol + Diphosphate in the cytosol. CDP-diacylglycerol synthetase (n-C12:0) (EC 2.7.7.41), encoded by WP_164920201.1. MetaNetX MNXR97154.
- CDP-1,2-didodecanoylglycerol + H2O → CMP + 2 H+ + 1,2-didodecanoyl-sn-glycerol 3-phosphate in the cytosol. CDP-Diacylglycerol pyrophostatase (n-C12:0) (EC 3.6.1.26), no gene assigned. MetaNetX MNXR96500.
- CDP-1,2-didodecanoylglycerol + Glycerol 3-phosphate → CMP + H+ + Phosphatidylglycerophosphate (didodecanoyl, n-C12:0) in the cytosol. Phosphatidylglycerol synthase (n-C12:0) (EC 2.7.8.5), no gene assigned. MetaNetX MNXR102589.
- H2O + Phosphatidylglycerophosphate (didodecanoyl, n-C12:0) → Phosphatidylglycerol (didodecanoyl, n-C12:0) + Phosphate in the cytosol. Phosphatidylglycerol phosphate phosphatase (n-C14:0) (EC 3.1.3.27), no gene assigned. MetaNetX MNXR102560.
- Dihydroxyacetone phosphate + H+ + NADH ⇌ Glycerol 3-phosphate + NAD+ in the cytosol. Glycerol 3 phosphate dehydrogenase  NAD (EC 1.1.1.8, 1.1.1.94), encoded by WP_003646081.1. Rhea 11092, 11093; KEGG R00842; MetaNetX MNXR99876.
- Glycerol 3-phosphate + Menaquinone 7 → Dihydroxyacetone phosphate + Menaquinol 7 in the cytosol. Glycerol 3 phosphate dehydrogenase  menaquinone 7, encoded by WP_003643774.1. MetaNetX MNXR99879.
- Sn-Glycero-3-phosphoethanolamine + H2O → Ethanolamine + Glycerol 3-phosphate + H+ in the cytosol. Glycerophosphodiester phosphodiesterase (Glycerophosphoethanolamine) (EC 3.1.4.2, 3.1.4.46), encoded by WP_003640330.1 or WP_003642695.1. Rhea 29319, 29320; KEGG R01470; MetaNetX MNXR100411.
- Glycerophosphoserine + H2O → Glycerol 3-phosphate + H+ + L-Serine in the cytosol. Glycerophosphodiester phosphodiesterase (Glycerophosphoserine) (EC 3.1.4.46), encoded by WP_003640330.1 or WP_003642695.1. Rhea 29875, 29876; MetaNetX MNXR100412.
- Glycerophosphoserine + H2O → Glycerol 3-phosphate + H+ + L-Serine in the periplasm. Glycerophosphodiester phosphodiesterase (Glycerophosphoserine) (EC 3.1.4.46), no gene assigned. Rhea 29875, 29876; MetaNetX MNXR100412.
- Glycerophosphoglycerol + H2O → Glycerol 3-phosphate + Glycerol + H+ in the cytosol. Glycerophosphodiester phosphodiesterase (Glycerophosphoglycerol) (EC 3.1.4.46), encoded by WP_003640330.1 or WP_003642695.1. MetaNetX MNXR100413.
- Sn-Glycero-3-phospho-1-inositol + H2O → Glycerol 3-phosphate + H+ + Myo-Inositol in the cytosol. Glycerophosphodiester phosphodiesterase (Glycerophosphoinositol) (EC 3.1.4.44), encoded by WP_003640330.1 or WP_003642695.1. Rhea 16501, 16502; KEGG R01193; MetaNetX MNXR100414.
- H2O + 1,2-dihexadecanoyl-sn-glycerol 3-phosphate → 1,2-Diacyl-sn-glycerol (dihexadecanoyl, n-C16:0) + Phosphate in the periplasm. Phosphatidate phosphatase (periplasmic, n-C16:0) (EC 3.1.3.4), no gene assigned. MetaNetX MNXR102350.
- H2O + Phosphatidylethanolamine (didodecanoyl, n-C12:0) → 2-Acyl-sn-glycero-3-phosphoethanolamine (n-C12:0) + Dodecanoate (n-C12:0) + H+ in the periplasm. Phospholipase A1 (phosphatidylethanolamine, n-C12:0) (periplasm), no gene assigned. MetaNetX MNXR102974.
- H2O + Phosphatidylethanolamine (ditetradec-7-enoyl, n-C14:1) → 2-Acyl-sn-glycero-3-phosphoethanolamine (n-C14:1) + H+ + Tetradecenoate (n-C14:1) in the periplasm. Phospholipase A1 (phosphatidylethanolamine, n-C14:1) (periplasm), no gene assigned. MetaNetX MNXR102976.
- H2O + Phosphatidylethanolamine (dihexadecanoyl, n-C16:0) → 2-Acyl-sn-glycero-3-phosphoethanolamine (n-C16:0) + H+ + Hexadecanoate (n-C16:0) in the periplasm. Phospholipase A1 (phosphatidylethanolamine, n-C16:0) (periplasm) (EC 3.1.1.32), no gene assigned. MetaNetX MNXR102977.
- H2O + Phosphatidylethanolamine (dihexadec-9enoyl, n-C16:1) → 2-Acyl-sn-glycero-3-phosphoethanolamine (n-C16:1) + H+ + Hexadecenoate (n-C16:1) in the periplasm. Phospholipase A1 (phosphatidylethanolamine, n-C16:1) (periplasm), no gene assigned. MetaNetX MNXR102978.
- H2O + Phosphatidylethanolamine (dioctadecanoyl, n-C18:0) → 2-Acyl-sn-glycero-3-phosphoethanolamine (n-C18:0) + H+ + Octadecanoate (n-C18:0) in the periplasm. Phospholipase A1 (phosphatidylethanolamine, n-C18:0) (periplasm) (EC 3.1.1.32), no gene assigned. MetaNetX MNXR102979.
- H2O + Phosphatidylethanolamine (dioctadec-11-enoyl, n-C18:1) → 2-Acyl-sn-glycero-3-phosphoethanolamine (n-C18:1) + H+ + Octadecenoate (n-C18:1) in the periplasm. Phospholipase A1 (phosphatidylethanolamine, n-C18:1) (periplasm), no gene assigned. MetaNetX MNXR102980.
- H2O + Phosphatidylglycerol (didodecanoyl, n-C12:0) → 2-Acyl-sn-glycero-3-phosphoglycerol (n-C12:0) + Dodecanoate (n-C12:0) + H+ in the periplasm. Phospholipase A1 (phosphatidylglycerol, n-C12:0) (periplasm), no gene assigned. MetaNetX MNXR102981.
- H2O + Phosphatidylglycerol (ditetradecanoyl, n-C14:0) → 2-Acyl-sn-glycero-3-phosphoglycerol (n-C14:0) + H+ + Tetradecanoate (n-C14:0) in the periplasm. Phospholipase A1 (phosphatidylglycerol, n-C14:0) (periplasm), no gene assigned. MetaNetX MNXR102982.
- H2O + Phosphatidylglycerol (ditetradec-7-enoyl, n-C14:1) → 2-Acyl-sn-glycero-3-phosphoglycerol (n-C14:1) + H+ + Tetradecenoate (n-C14:1) in the periplasm. Phospholipase A1 (phosphatidylglycerol, n-C14:1) (periplasm), no gene assigned. MetaNetX MNXR102983.
- H2O + Phosphatidylglycerol (dihexadecanoyl, n-C16:0) → 2-Acyl-sn-glycero-3-phosphoglycerol (n-C16:0) + H+ + Hexadecanoate (n-C16:0) in the periplasm. Phospholipase A1 (phosphatidylglycerol, n-C16:0) (periplasm), no gene assigned. MetaNetX MNXR102984.
- H2O + Phosphatidylglycerol (dihexadec-9-enoyl, n-C16:1) → 2-Acyl-sn-glycero-3-phosphoglycerol (n-C16:1) + H+ + Hexadecenoate (n-C16:1) in the periplasm. Phospholipase A1 (phosphatidylglycerol, n-C16:1) (periplasm), no gene assigned. MetaNetX MNXR102985.
- H2O + Phosphatidylglycerol (dioctadecanoyl, n-C18:0) → 2-Acyl-sn-glycero-3-phosphoglycerol (n-C18:0) + H+ + Octadecanoate (n-C18:0) in the periplasm. Phospholipase A1 (phosphatidylglycerol, n-C18:0) (periplasm), no gene assigned. MetaNetX MNXR102986.
- H2O + Phosphatidylglycerol (dioctadec-11-enoyl, n-C18:1) → 2-Acyl-sn-glycero-3-phosphoglycerol (n-C18:1) + H+ + Octadecenoate (n-C18:1) in the periplasm. Phospholipase A1 (phosphatidylglycerol, n-C18:1) (periplasm), no gene assigned. MetaNetX MNXR102987.
- H2O + Phosphatidylglycerol (didodecanoyl, n-C12:0) → 1-Acyl-sn-glycero-3-phosphoglycerol (n-C12:0) + Dodecanoate (n-C12:0) + H+ in the periplasm. Phospholipase A2 (phosphatidylglycerol, n-C12:0) (periplasm), no gene assigned. MetaNetX MNXR103003.
- 1-Acyl-sn-glycero-3-phosphoglycerol (n-C12:0) + H2O → Dodecanoate (n-C12:0) + Glycerophosphoglycerol + H+ in the periplasm. Lysophospholipase L1 (2-acylglycerophosphoglycerol, n-C12:0) (periplasm), no gene assigned. MetaNetX MNXR101155.
- CDP-1,2-ditetradecanoylglycerol + H2O → CMP + 2 H+ + 1,2-ditetradecanoyl-sn-glycerol 3-phosphate in the cytosol. CDP-Diacylglycerol pyrophostatase (n-C14:0) (EC 3.6.1.26), no gene assigned. MetaNetX MNXR96501.
- CTP + H+ + 1,2-ditetradecanoyl-sn-glycerol 3-phosphate → CDP-1,2-ditetradecanoylglycerol + Diphosphate in the cytosol. CDP-diacylglycerol synthetase (n-C14:0) (EC 2.7.7.41), encoded by WP_164920201.1. MetaNetX MNXR97155.
- CDP-1,2-dihexadec-9-enoylglycerol + H2O → CMP + 2 H+ + 1,2-dihexadec-9-enoyl-sn-glycerol 3-phosphate in the cytosol. CDP-Diacylglycerol pyrophostatase (n-C16:1) (EC 3.6.1.26), no gene assigned. MetaNetX MNXR96505.
- CTP + H+ + 1,2-dihexadec-9-enoyl-sn-glycerol 3-phosphate → CDP-1,2-dihexadec-9-enoylglycerol + Diphosphate in the cytosol. CDP-diacylglycerol synthetase (n-C16:1) (EC 2.7.7.41), encoded by WP_164920201.1. MetaNetX MNXR97159.
- CDP-1,2-dioctadec-11-enoylglycerol + H2O → CMP + 2 H+ + 1,2-dioctadec-11-enoyl-sn-glycerol 3-phosphate in the cytosol. CDP-Diacylglycerol pyrophostatase (n-C18:1) (EC 3.6.1.26), no gene assigned. MetaNetX MNXR96507.
- CTP + H+ + 1,2-dioctadec-11-enoyl-sn-glycerol 3-phosphate → CDP-1,2-dioctadec-11-enoylglycerol + Diphosphate in the cytosol. CDP-diacylglycerol synthetase (n-C18:1) (EC 2.7.7.41), encoded by WP_164920201.1. MetaNetX MNXR97161.